One subsystem of Umetamodel (rlr2931/effective-tribble), a genome-scale metabolic model of an organism or community that the file does not name: 6 reactions.
The model file names no subsystems; reactions are grouped by the subsystem or pathway that their identifiers have in BiGG, VMH, KEGG or MetaCyc, so a group may be only a fragment of its pathway.

reaction | equation | compartment | EC | gene rule | PMID
(S)-malate:NAD+ oxidoreductase | NAD + L-Malate <-> H+ + NADH + Oxaloacetate | cytosol | 1.1.1.299, 1.1.1.37 | - | -
isocitrate hydro lyase cis aconitate forming | Isocitrate <-> cis-Aconitate + H2O | cytosol | 4.2.1.3 | - | -
citrate hydro lyase cis aconitate forming | Citrate <-> H2O + cis-Aconitate | cytosol | 4.2.1.3, 4.2.1.4 | - | -
Isocitrate:NAD+ oxidoreductase (decarboxylating) | NAD + Isocitrate -> CO2 + 2-Oxoglutarate + NADH | cytosol | 1.1.1.286, 1.1.1.41 | - | -
2-Oxoglutarate:Thiamin diphosphate 2-oxidoreductase(decarboxylating | H+ + 2-Oxoglutarate + TPP -> CO2 + 3-Carboxy-1-hydroxypropyl-ThPP | cytosol | 1.2.4.2 | - | -
3-Carboxy-1-hydroxypropyl-ThPP:lipoamde | Lipoamide + 3-Carboxy-1-hydroxypropyl-ThPP <-> TPP + S-Succinyldihydrolipoamide | cytosol | 1.2.4.2 | - | -

Subsystem: Citrate cycle (TCA cycle)